One subsystem of 74426.49 (emmamglass/PATHGENN), a genome-scale metabolic model of Collinsella aerofaciens: 11 reactions and 29 genes.
The model file names no subsystems; reactions are grouped by the subsystem or pathway that their identifiers have in BiGG, VMH, KEGG or MetaCyc, so a group may be only a fragment of its pathway.
The model names genes by KEGG entries, such as bcir:C2I06_15495. These are probably homologs, not this organism's own genes.

1. Protein-N(pai)-phosphohistidine:sugar N(pai)-phosphotransferase, EC 2.7.1.69
   beta-D-Mannose + Protein N-pros-phosphohistidine <-> D-mannose-6-phosphate + Protein histidine  (cytosol)
   Genes: bcir:C2I06_15495 or caer:CSV91_08800 or srq:SR187_2200 or lalw:BTM29_03550 or cpas:Clopa_3924 or bag:Bcoa_1655 or caer:CSV91_08545 or egv:EGCR1_15370 or caer:CSV91_06285 or cbe:Cbei_4558 or caer:CSV91_06280 or bcl:ABC4072 or ssob:DK181_06865 or thl:TEH_20750 or lzh:D1B17_12095 or bcl:ABC4073 or caer:CSV91_08540 or caer:CSV91_08550

2. D-mannose-6-phosphate aldose-ketose-isomerase, EC 5.3.1.8
   D-mannose-6-phosphate <-> 6-O-phosphonato-beta-D-fructofuranose  (cytosol)
   Genes: caer:CSV91_06465

3. Diphosphate:Beta-D-Fructose-6-Phosphate 1-Phosphotransferase, EC 2.7.1.90
   PPi + 6-O-phosphonato-beta-D-fructofuranose <-> Phosphate + H+ + 1,6-di-O-phosphonato-beta-D-fructofuranose  (cytosol)
   Genes: caer:CSV91_05915

4. ATP:D-fructose 6-phosphotransferase, EC 2.7.1.1, 2.7.1.4
   ATP + D-Fructose <-> ADP + H+ + 6-O-phosphonato-beta-D-fructofuranose  (cytosol)
   Genes: caer:CSV91_03945

5. Protein-N(pai)-phosphohistidine:sugar N(pai)-phosphotransferase, EC 2.7.1.69
   D-Fructose + Protein N-pros-phosphohistidine <-> D-fructose-1-phosphate + Protein histidine  (cytosol)
   Genes: caer:CSV91_02560

6. D-Fructose 1-phosphate D-glyceraldehyde-3-phosphate-lyase, EC 4.1.2.13
   D-fructose-1-phosphate <-> Glycerone-phosphate + D-Glyceraldehyde  (cytosol)
   Genes: caer:CSV91_00720

7. L-Rhamnulose-1-phosphate lactaldehyde-lyase, EC 4.1.2.19
   L-Rhamnulose 1-phosphate <-> L-Lactaldehyde + Glycerone-phosphate  (cytosol)
   Genes: caer:CSV91_07350

8. Protein-N(pai)-phosphohistidine:sugar N(pai)-phosphotransferase, EC 2.7.1.69
   D-Mannitol + Protein N-pros-phosphohistidine <-> 1-O-phosphonato-D-mannitol + Protein histidine  (cytosol)
   Genes: dat:HRM2_08670

9. Mannose-1-Phosphate Guanylyltransferase, EC 2.7.7.13
   D-Mannose1-phosphate + GTP -> GDP-mannose + PPi  (cytosol)
   Genes: ful:C4N20_04100

10. ATP:L-rhamnulose 1-phosphotransferase, EC 2.7.1.5
   L-Rhamnulose + ATP <-> L-Rhamnulose 1-phosphate + ADP + H+  (cytosol)
   Genes: caer:CSV91_07355

11. D-Allose-6-Phosphate Aldose-Ketose-Isomerase, EC 5.3.1.-
   D-Allose 6-phosphate <-> Allulose 6-phosphate  (cytosol)
   Genes: caer:CSV91_01710 or xsa:SB85_13040

Genes: bcir:C2I06_15495, caer:CSV91_08800, srq:SR187_2200, lalw:BTM29_03550, cpas:Clopa_3924, bag:Bcoa_1655, caer:CSV91_08545, egv:EGCR1_15370, caer:CSV91_06285, cbe:Cbei_4558, caer:CSV91_06280, bcl:ABC4072, ssob:DK181_06865, thl:TEH_20750, lzh:D1B17_12095, bcl:ABC4073, caer:CSV91_08540, caer:CSV91_08550, caer:CSV91_02560, ful:C4N20_04100, caer:CSV91_07355, caer:CSV91_01710, xsa:SB85_13040, caer:CSV91_07350, caer:CSV91_06465, caer:CSV91_05915, caer:CSV91_03945, dat:HRM2_08670, caer:CSV91_00720

Subsystem: Fructose and mannose metabolism